Glycosphingolipid biosynthesis-lacto and neolacto series in Homo sapiens
Subsystem of ecModel (SysBioChalmers/EnzymeConstrained_humanModels), a genome-scale metabolic model of Homo sapiens. It holds 37 reactions and 15 genes.

1. (No1) (HMR_0859No1)
   LacCer pool [cytosol] + UDP-N-acetylglucosamine [cytosol] + 0.00029869 prot_Q9BYG0 [extracellular] => H+ [cytosol] + lc3Cer [cytosol] + UDP [cytosol]
   Genes: B3GNT5

2. (No1) (HMR_0860No1)
   lc3Cer [cytosol] + UDP-galactose [cytosol] + 5.4616e-08 prot_Q9Y2C3 [extracellular] => H+ [cytosol] + lc4Cer [cytosol] + UDP [cytosol]
   Genes: B3GALT5

3. (No1) (HMR_0865No1)
   lc4Cer [cytosol] + UDP-galactose [cytosol] + 5.4616e-08 prot_Q8N5D6 [extracellular] => G00038 [cytosol] + UDP [cytosol]
   Genes: GBGT1

4. (arm) (arm_HMR_0875)
   lc3Cer + UDP-galactose => pmet_HMR_0875  (cytosol)
   Genes: B4GALT1 or B4GALT2 or B4GALT4 or B4GALT3

5. (No1) (HMR_0875No1)
   5.4616e-08 prot_P15291 [extracellular] + pmet_HMR_0875 [cytosol] => H+ [cytosol] + paragloboside [cytosol] + UDP [cytosol]
   Genes: B4GALT1

6. (No1) (HMR_0876No1)
   CMP-N-acetylneuraminate [cytosol] + paragloboside [cytosol] + 0.00047081 prot_Q9Y274 [extracellular] => CMP [cytosol] + H+ [cytosol] + sialyl-3-paragloboside [cytosol]
   Genes: ST3GAL6

7. (No1) (HMR_0878No1)
   GDP-L-fucose [cytosol] + sialyl-3-paragloboside [cytosol] + 0.039683 prot_P22083 [extracellular] => GDP [cytosol] + H+ [cytosol] + IV3NeuAc,III3Fuc-nLc4Cer [cytosol]
   Genes: FUT4

8. (arm) (arm_HMR_0889)
   paragloboside + UDP-N-acetylglucosamine => pmet_HMR_0889  (cytosol)
   Genes: B3GNT2 or B4GAT1 or B3GNT4 or B3GNT3

9. (No1) (HMR_0889No1)
   0.0015694 prot_Q9NY97 [extracellular] + pmet_HMR_0889 [cytosol] => H+ [cytosol] + nLc5Cer [cytosol] + UDP [cytosol]
   Genes: B3GNT2

10. (arm) (arm_HMR_0890)
   nLc5Cer + UDP-galactose => pmet_HMR_0890  (cytosol)
   Genes: B4GALT1 or B4GALT2 or B4GALT4 or B4GALT3

11. (No1) (HMR_0890No1)
   5.4616e-08 prot_P15291 [extracellular] + pmet_HMR_0890 [cytosol] => H+ [cytosol] + nLc6Cer [cytosol] + UDP [cytosol]
   Genes: B4GALT1

12. (arm) (arm_HMR_0891)
   nLc6Cer + UDP-N-acetylglucosamine => pmet_HMR_0891  (cytosol)
   Genes: B3GNT2 or B4GAT1 or B3GNT4 or B3GNT3

13. (No1) (HMR_0891No1)
   0.0015694 prot_Q9NY97 [extracellular] + pmet_HMR_0891 [cytosol] => H+ [cytosol] + nLc7Cer [cytosol] + UDP [cytosol]
   Genes: B3GNT2

14. (No1) (HMR_0892No1)
   nLc7Cer [cytosol] + UDP-galactose [cytosol] + 0.0015694 prot_Q9Y2A9 [extracellular] => H+ [cytosol] + nLc8Cer [cytosol] + UDP [cytosol]
   Genes: B3GNT3

15. (No1) (HMR_0893No1)
   GDP-L-fucose [cytosol] + nLc8Cer [cytosol] + 0.039683 prot_P22083 [extracellular] => G00084 [cytosol] + GDP [cytosol]
   Genes: FUT4

16. (No1) (HMR_0894No1)
   G00084 [cytosol] + GDP-L-fucose [cytosol] + 0.039683 prot_P22083 [extracellular] => G00085 [cytosol] + GDP [cytosol]
   Genes: FUT4

17. (No1) (HMR_0895No1)
   G00085 [cytosol] + GDP-L-fucose [cytosol] + 0.039683 prot_P22083 [extracellular] => G00086 [cytosol] + GDP [cytosol]
   Genes: FUT4

18. (No2) (HMR_0891No2)
   0.00029869 prot_O43505 [extracellular] + pmet_HMR_0891 [cytosol] => H+ [cytosol] + nLc7Cer [cytosol] + UDP [cytosol]
   Genes: B4GAT1

19. (No3) (HMR_0891No3)
   0.0015694 prot_Q9C0J1 [extracellular] + pmet_HMR_0891 [cytosol] => H+ [cytosol] + nLc7Cer [cytosol] + UDP [cytosol]
   Genes: B3GNT4

20. (No4) (HMR_0891No4)
   0.0015694 prot_Q9Y2A9 [extracellular] + pmet_HMR_0891 [cytosol] => H+ [cytosol] + nLc7Cer [cytosol] + UDP [cytosol]
   Genes: B3GNT3

21. (No1) (HMR_0898No1)
   GDP-L-fucose [cytosol] + nLc6Cer [cytosol] + 2.6558e-08 prot_P19526 [extracellular] => GDP [cytosol] + H+ [cytosol] + VI2Fuc-nLc6 [cytosol]
   Genes: FUT1

22. (No1) (HMR_0899No1)
   GDP-L-fucose [cytosol] + VI2Fuc-nLc6 [cytosol] + 0.039683 prot_P22083 [extracellular] => G00081 [cytosol] + GDP [cytosol]
   Genes: FUT4

23. (No1) (HMR_0900No1)
   G00081 [cytosol] + GDP-L-fucose [cytosol] + 0.039683 prot_P22083 [extracellular] => G00082 [cytosol] + GDP [cytosol]
   Genes: FUT4

24. (No1) (HMR_0906No1)
   nLc6Cer [cytosol] + UDP-N-acetylglucosamine [cytosol] + 0.003781 prot_Q8N0V5 [extracellular] => G00077 [cytosol] + H+ [cytosol] + UDP [cytosol]
   Genes: GCNT2

25. (No1) (HMR_0910No1)
   CMP-N-acetylneuraminate [cytosol] + nLc6Cer [cytosol] + 0.00047081 prot_Q9Y274 [extracellular] => CMP [cytosol] + H+ [cytosol] + VI3NeuAc-nLc6Cer [cytosol]
   Genes: ST3GAL6

26. (No1) (HMR_0911No1)
   GDP-L-fucose [cytosol] + nLc6Cer [cytosol] + 0.039683 prot_P22083 [extracellular] => GDP [cytosol] + H+ [cytosol] + III3Fuc-nLc6Cer [cytosol]
   Genes: FUT4

27. (No2) (HMR_0890No2)
   5.4616e-08 prot_O60909 [extracellular] + pmet_HMR_0890 [cytosol] => H+ [cytosol] + nLc6Cer [cytosol] + UDP [cytosol]
   Genes: B4GALT2

28. (No3) (HMR_0890No3)
   7.716e-05 prot_O60513 [extracellular] + pmet_HMR_0890 [cytosol] => H+ [cytosol] + nLc6Cer [cytosol] + UDP [cytosol]
   Genes: B4GALT4

29. (No4) (HMR_0890No4)
   5.4616e-08 prot_O60512 [extracellular] + pmet_HMR_0890 [cytosol] => H+ [cytosol] + nLc6Cer [cytosol] + UDP [cytosol]
   Genes: B4GALT3

30. (No2) (HMR_0889No2)
   pmet_HMR_0889 [cytosol] + 0.00029869 prot_O43505 [extracellular] => H+ [cytosol] + nLc5Cer [cytosol] + UDP [cytosol]
   Genes: B4GAT1

31. (No3) (HMR_0889No3)
   0.0015694 prot_Q9C0J1 [extracellular] + pmet_HMR_0889 [cytosol] => H+ [cytosol] + nLc5Cer [cytosol] + UDP [cytosol]
   Genes: B3GNT4

32. (No4) (HMR_0889No4)
   0.0015694 prot_Q9Y2A9 [extracellular] + pmet_HMR_0889 [cytosol] => H+ [cytosol] + nLc5Cer [cytosol] + UDP [cytosol]
   Genes: B3GNT3

33. (No2) (HMR_0875No2)
   5.4616e-08 prot_O60909 [extracellular] + pmet_HMR_0875 [cytosol] => H+ [cytosol] + paragloboside [cytosol] + UDP [cytosol]
   Genes: B4GALT2

34. (No3) (HMR_0875No3)
   7.716e-05 prot_O60513 [extracellular] + pmet_HMR_0875 [cytosol] => H+ [cytosol] + paragloboside [cytosol] + UDP [cytosol]
   Genes: B4GALT4

35. (No4) (HMR_0875No4)
   5.4616e-08 prot_O60512 [extracellular] + pmet_HMR_0875 [cytosol] => H+ [cytosol] + paragloboside [cytosol] + UDP [cytosol]
   Genes: B4GALT3

36. UDP-Alpha-D-Galactose:Sphingosine 1-Beta-Galactosyltransferase (HMR_0912), EC 2.4.1.23
   sphingosine + UDP-galactose => H+ + psychosine + UDP  (cytosol)

37. (reversible) (HMR_0912_REV), EC 2.4.1.23
   H+ + psychosine + UDP => sphingosine + UDP-galactose  (cytosol)

Genes: B3GNT5, B3GALT5, GBGT1, B4GALT1, B4GALT2, B4GALT4, B4GALT3, ST3GAL6, FUT4, B3GNT2, B4GAT1, B3GNT4, B3GNT3, FUT1, GCNT2